One subsystem of allWorkspace (diCenzo-Lab/011_2023_Soybean_FBA), a genome-scale metabolic model of an organism or community that the file does not name: 5 reactions and 8 genes.
The model file names no subsystems; reactions are grouped by the subsystem or pathway that their identifiers have in BiGG, VMH, KEGG or MetaCyc, so a group may be only a fragment of its pathway.

reaction | equation | compartment | EC | gene rule | PMID
Bacteroid_GAPD | Bacteroid_MNXM74 + Bacteroid_MNXM8 + Bacteroid_MNXM9 <=> Bacteroid_MNXM10 + 2 Bacteroid_MNXM1 + Bacteroid_MNXM261 | cytosol | - | Bacteroid_bll1523 | -
Bacteroid_ALCD2 | Bacteroid_MNXM303 + Bacteroid_MNXM8 <=> Bacteroid_MNXM10 + Bacteroid_MNXM1 + Bacteroid_MNXM75 | cytosol | - | Bacteroid_blr3675 | -
Bacteroid_PPSPTG | Bacteroid_MNXM1 + Bacteroid_glc_A + Bacteroid_pnphis__L => Bacteroid_MNXM215 + Bacteroid_his__L__p | cytosol | - | - | -
Bacteroid_G6PI2 | Bacteroid_MNXM508 <=> Bacteroid_MNXM89621 | cytosol | - | Bacteroid_blr6758 | -
Bacteroid_PDH | Bacteroid_MNXM12 + Bacteroid_MNXM23 + Bacteroid_MNXM8 => Bacteroid_MNXM10 + Bacteroid_MNXM13 + Bacteroid_MNXM21 | cytosol | - | (Bacteroid_bll4782 and Bacteroid_bll4783 and (Bacteroid_blr3720)) and (Bacteroid_bll4779) and (Bacteroid_blr3722) | -

Genes: Bacteroid_bll1523, Bacteroid_blr3675, Bacteroid_blr6758, Bacteroid_bll4782, Bacteroid_bll4783, Bacteroid_blr3720, Bacteroid_bll4779, Bacteroid_blr3722

Subsystem: bja00010